Folate Metabolism in Corynebacterium glutamicum ATCC 13032
Subsystem of eciCG875 (xueliang20/MPECMM), a genome-scale metabolic model of Corynebacterium glutamicum ATCC 13032. It holds 24 reactions and 5 genes.
The model file names no subsystems; reactions are grouped by the subsystem or pathway that their identifiers have in BiGG, VMH, KEGG or MetaCyc, so a group may be only a fragment of its pathway.

1. 5-formyltetrahydrofolate cyclo-ligase (5FTHFC), EC 6.3.3.2
   ATP + 5-Formyltetrahydrofolate -> ADP + Phosphate + 5,10-Methylenetetrahydrofolate  (cytosol)
   Genes: cg1003 Closed in the default model.

2. methylenetetrahydrofolate dehydrogenase (NADP) (MTHFD), EC 1.5.1.5
   NADP+ + 5,10-Methylenetetrahydrofolate -> NADPH + 5,10-Methenyltetrahydrofolate  (cytosol)
   Genes: cg0750 Closed in the default model.

3. methenyltetrahydrofolate cyclohydrolase (MTHFC), EC 3.5.4.9
   H2O + 5,10-Methenyltetrahydrofolate -> H+ + 10-Formyltetrahydrofolate  (cytosol)
   Genes: cg0750 Closed in the default model.

4. formyltetrahydrofolate deformylase (FTHFD), EC 3.5.1.10
   H2O + 10-Formyltetrahydrofolate -> H+ + 5,6,7,8-Tetrahydrofolate + Formate  (cytosol)
   Genes: cg0457 Closed in the default model.

5. Glycine Cleavage System (GLYCL), EC 2.1.2.10
   NAD+ + 5,6,7,8-Tetrahydrofolate + Glycine -> NADH + CO2 + Ammonium + 5,10-Methylenetetrahydrofolate  (cytosol) Closed in the default model.

6. 5,10-methylenetetrahydrofolate reductase (NADH) (MTHFR2), EC 1.5.1.20
   2 H+ + NADH + 5,10-Methylenetetrahydrofolate -> NAD+ + 5-Methyltetrahydrofolate  (cytosol)
   Genes: cg2383 Closed in the default model.

7. thymidylate synthase2 (TMDS2), EC 2.1.1.148
   H+ + NADPH + dUMP + 5,10-Methylenetetrahydrofolate -> NADP+ + 5,6,7,8-Tetrahydrofolate + dTMP  (cytosol)
   Genes: cg2162 Closed in the default model.

8. TetrahydrofolateL glutamate gamma ligase  ADP forming (THFGLUS), EC 6.3.2.17
   ATP + L-Glutamate + 5,6,7,8-Tetrahydrofolate -> H+ + ADP + Phosphate + Tetrahydrofolyl Glu 2 C24H27N8O9  (cytosol) Closed in the default model.

9. Glycine Cleavage System (GLYCL_No1), EC 1.4.4.2, 1.8.1.4, 2.1.2.10
   NAD+ [cytosol] + 5,6,7,8-Tetrahydrofolate [cytosol] + Glycine [cytosol] + 4.93978e-07 prot_Q8NTE1 -> NADH [cytosol] + CO2 [cytosol] + Ammonium [cytosol] + 5,10-Methylenetetrahydrofolate [cytosol]

10. Methylenetetrahydrofolate dehydrogenase  NAD (MTHFD2i), EC 1.5.1.15
   NAD+ + 5,10-Methylenetetrahydrofolate -> NADH + 5,10-Methenyltetrahydrofolate  (cytosol)

11. Methenyltetrahydrofolate cyclohydrolase (MTHFC_No1), EC 1.5.1.15, 3.5.4.9
   H2O [cytosol] + 5,10-Methenyltetrahydrofolate [cytosol] + 0.000119964 prot_Q8NSM0 -> H+ [cytosol] + 10-Formyltetrahydrofolate [cytosol]

12. Formyltetrahydrofolate deformylase (FTHFD_No1), EC 3.5.1.10
   H2O [cytosol] + 10-Formyltetrahydrofolate [cytosol] + 1.54203e-05 prot_Q8NTC5 -> H+ [cytosol] + 5,6,7,8-Tetrahydrofolate [cytosol] + Formate [cytosol]

13. TetrahydrofolateL glutamate gamma ligase  ADP forming (THFGLUS_No1), EC 6.3.2.17
   ATP [cytosol] + L-Glutamate [cytosol] + 5,6,7,8-Tetrahydrofolate [cytosol] + 0.000102945 prot_Q8NN38 -> H+ [cytosol] + ADP [cytosol] + Phosphate [cytosol] + Tetrahydrofolyl Glu 2 C24H27N8O9 [cytosol]

14. 5 10 methylenetetrahydrofolatereductase  NADPH (MTHFR3), EC 1.5.1.20
   2 H+ + NADPH + 5,10-Methylenetetrahydrofolate -> NADP+ + 5-Methyltetrahydrofolate  (cytosol)

15. Methylenetetrahydrofolate dehydrogenase (NADP) (MTHFD_No1), EC 1.5.1.5
   NADP+ [cytosol] + 5,10-Methylenetetrahydrofolate [cytosol] + 0.000119964 prot_Q8NSM0 -> NADPH [cytosol] + 5,10-Methenyltetrahydrofolate [cytosol]

16. 5,10-methylenetetrahydrofolate reductase (NADH) (MTHFR2_No1), EC 1.5.1.20
   2 H+ [cytosol] + NADH [cytosol] + 5,10-Methylenetetrahydrofolate [cytosol] + 7.57156e-05 prot_Q8NNM2 -> NAD+ [cytosol] + 5-Methyltetrahydrofolate [cytosol]

17. Aminomethyltransferase (FOMETRi), EC 2.1.2.10
   H+ + 5-Formyltetrahydrofolate -> H2O + 5,10-Methenyltetrahydrofolate  (cytosol)
   Genes: cg1003 Closed in the default model.

18. Alkaline phosphatase  Dihydroneopterin (AKP1), EC 3.1.3.1
   3 H2O + 2-Amino-4-hydroxy-6-(erythro-1,2,3-trihydroxypropyl)dihydropteridine triphosphate -> 2 H+ + 3 Phosphate + Dihydroneopterin  (cytosol) Closed in the default model.

19. Folate reductase (FOLR2), EC 1.5.1.3
   H+ + NADPH + Folate -> NADP+ + 7,8-Dihydrofolate  (cytosol) Closed in the default model.

20. Glycolaldehyde dehydrogenase (GCALDD), EC 1.2.1.21
   H2O + NAD+ + Glycolaldehyde -> 2 H+ + NADH + Glycolate  (cytosol)

21. Aminomethyltransferase (FOMETRi_No1), EC 2.1.2.10
   H+ [cytosol] + 5-Formyltetrahydrofolate [cytosol] + 3.23777e-05 prot_Q8NS05 -> H2O [cytosol] + 5,10-Methenyltetrahydrofolate [cytosol]

22. Folate reductase (FOLR2_No1), EC 1.5.1.3
   H+ [cytosol] + NADPH [cytosol] + Folate [cytosol] + 7.74518e-06 prot_Q8NS39 -> NADP+ [cytosol] + 7,8-Dihydrofolate [cytosol]

23. Alkaline phosphatase  Dihydroneopterin (AKP1_No1), EC 3.1.3.1
   3 H2O [cytosol] + 2-Amino-4-hydroxy-6-(erythro-1,2,3-trihydroxypropyl)dihydropteridine triphosphate [cytosol] + 1.21065e-05 prot_Q8NND9 -> 2 H+ [cytosol] + 3 Phosphate [cytosol] + Dihydroneopterin [cytosol]

24. Alkaline phosphatase  Dihydroneopterin (AKP1_No2), EC 3.1.3.1
   3 H2O [cytosol] + 2-Amino-4-hydroxy-6-(erythro-1,2,3-trihydroxypropyl)dihydropteridine triphosphate [cytosol] + 3.02286e-06 prot_Q8NMV7 -> 2 H+ [cytosol] + 3 Phosphate [cytosol] + Dihydroneopterin [cytosol]

Genes: cg0750, cg2383, cg0457, cg2162, cg1003